Cardiolipin Biosynthesis CL(i-12:0/i-17:0/i-19:0/i-17:0) (SMP0052922, PW053830)

Organism: Homo sapiens
Category: Disease

Summary
Cardiolipin (CL) is an important component of the inner mitochondrial membrane where it constitutes about 20% of the total lipid composition. It is essential for the optimal function of numerous enzymes that are involved in mitochondrial energy metabolism. (Wikipedia) Cardiolipin biosynthesis occurs mainly in the mitochondria, but there also exists an alternative synthesis route for CDP-diacylglycerol that takes place in the endoplasmic reticulum. This second route may supplement this pathway. All membrane-localized enzymes are coloured dark green in the image. First, dihydroxyacetone phosphate (or glycerone phosphate) from glycolysis is used by the cytosolic enzyme glycerol-3-phosphate dehydrogenase [NAD(+)] to synthesize sn-glycerol 3-phosphate. Second, the mitochondrial outer membrane enzyme glycerol-3-phosphate acyltransferase esterifies an acyl-group to the sn-1 position of sn-glycerol 3-phosphate to form 1-acyl-sn-glycerol 3-phosphate (lysophosphatidic acid or LPA). Third, the enzyme 1-acyl-sn-glycerol-3-phosphate acyltransferase converts LPA into phosphatidic acid (PA or 1,2-diacyl-sn-glycerol 3-phosphate) by esterifying an acyl-group to the sn-2 position of the glycerol backbone. PA is then transferred to the inner mitochondrial membrane to continue cardiolipin synthesis. Fourth, magnesium-dependent phosphatidate cytidylyltransferase catalyzes the conversion of PA into CDP-diacylglycerol. Fifth, CDP-diacylglycerol--glycerol-3-phosphate 3-phosphatidyltransferase synthesizes phosphatidylglycerophosphate (PGP). Sixth, phosphatidylglycerophosphatase and protein-tyrosine phosphatase dephosphorylates PGP to form phosphatidylglycerol (PG). Last, cardiolipin synthase catalyzes the synthesis of cardiolipin by transferring a phosphatidyl group from a second CDP-diacylglycerol to PG. It requires a divalent metal cation cofactor. Newly synthesized cardiolipins undergo remodeling, a process carried out by the enzyme tafazzin. A mutated tafazzin gene disrupts this post-synthetic remodeling and causes Barth syndrome (BTHS), an X-linked human disease (PMID: 16973164). BTHS patients seem to lack acyl specificity and consequently, many potential cardiolipin species can exist (PMID: 16226238).

Reactions and transport
1. NADH + Dihydroxyacetone phosphate + Hydrogen Ion => NAD + Glycerol 3-phosphate; catalyst: Glycerol-3-phosphate dehydrogenase [NAD(+)], cytoplasmic (GPD1)
2. Isododecanoyl-CoA + Glycerol 3-phosphate => Coenzyme A + LPA(i-12:0/0:0); catalyst: Glycerol-3-phosphate acyltransferase 1, mitochondrial (GPAM)
3. LPA(i-12:0/0:0) + Isoheptadecanoyl-CoA => Coenzyme A + PA(i-12:0/i-17:0); catalyst: 1-acyl-sn-glycerol-3-phosphate acyltransferase epsilon (AGPAT5)
4. Cytidine triphosphate + PA(i-12:0/i-17:0) => CDP-DG(i-12:0/i-17:0) + Pyrophosphate; catalyst: Phosphatidate cytidylyltransferase 2 (CDS2); EC 2.7.7.41
5. CDP-DG(i-12:0/i-17:0) + Glycerol 3-phosphate => Cytidine monophosphate + PGP(i-12:0/i-17:0); catalyst: CDP-diacylglycerol--glycerol-3-phosphate 3-phosphatidyltransferase, mitochondrial (PGS1); EC 2.7.8.5
6. PGP(i-12:0/i-17:0) + Water => PG(i-12:0/i-17:0) + Phosphate; catalyst: Phosphatidylglycerophosphatase and protein-tyrosine phosphatase 1 (PTPMT1)
7. CDP-DG(i-19:0/i-17:0) + PG(i-12:0/i-17:0) => Cytidine monophosphate + CL(i-12:0/i-17:0/i-19:0/i-17:0); catalyst: Cardiolipin synthase (CRLS1)

Linked pathways
Glycolysis via Dihydroxyacetone phosphate

Proteins
Phosphatidate cytidylyltransferase 2 (CDS2, O95674); Cardiolipin synthase (CRLS1, Q9UJA2); CDP-diacylglycerol--glycerol-3-phosphate 3-phosphatidyltransferase, mitochondrial (PGS1, Q32NB8); Glycerol-3-phosphate acyltransferase 1, mitochondrial (GPAM, Q9HCL2); Glycerol-3-phosphate dehydrogenase [NAD(+)], cytoplasmic (GPD1, P21695); Phosphatidylglycerophosphatase and protein-tyrosine phosphatase 1 (PTPMT1, Q8WUK0); 1-acyl-sn-glycerol-3-phosphate acyltransferase epsilon (AGPAT5, Q9NUQ2)

Metabolites
CDP-DG(i-12:0/i-17:0); CDP-DG(i-19:0/i-17:0); CL(i-12:0/i-17:0/i-19:0/i-17:0); Coenzyme A; Cytidine monophosphate; Cytidine triphosphate; Dihydroxyacetone phosphate; Glycerol 3-phosphate; Hydrogen Ion; Isododecanoyl-CoA; Isoheptadecanoyl-CoA; LPA(i-12:0/0:0); NAD; NADH; PA(i-12:0/i-17:0); PG(i-12:0/i-17:0); PGP(i-12:0/i-17:0); Phosphate; Pyrophosphate; Water

References
PMID 16678169, PMID 21173190, PMID 22409430, PMID 18238778, PMID 16460752, PMID 24549054, PMID 7772607, PMID 14702039, PMID 17974005